A KEGG organism pathway
Organism: Streptococcus pneumoniae gamPNI0373 (virulent serotype 1) (Prokaryotes > Bacteria > Bacilli > Streptococcus)
Projected from a reference pathway through KEGG orthologs, so not all of it need apply to this organism.

Interactions and regulation (reference wiring, genes placed by orthology):
- HMPREF1038_00559 [agrC] activates HMPREF1038_00558 [agrA] by phosphorylation.
- HMPREF1038_00558 [agrA] induces expression of HMPREF1038_00558 [agrA] and HMPREF1038_00559 [agrC].
- HMPREF1038_02245 [comC] is linked to HMPREF1038_02244 [comD] via CSP/CSP.
- Oxygen activates ciaH.
- ciaH activates ciaR by phosphorylation.
- ciaR represses expression of HMPREF1038_02245 [comC] and HMPREF1038_02244 [comD].
- plcR induces expression of HMPREF1038_00014 [comX1_2]/HMPREF1038_02003 [comX1_2].
- HMPREF1038_00560 [blpC] is linked to HMPREF1038_00559 [agrC] via Blp.
- HMPREF1038_00558 [agrA] induces expression of HMPREF1038_00562 [blpA], HMPREF1038_00561 [blpB] and HMPREF1038_00560 [blpC].
- HMPREF1038_00388 [luxS] is linked to R-THMF (relation type not given).

Genes:
- HMPREF1038_00388: S-ribosylhomocysteinase LuxS [K07173; EC 4.4.1.21]
- trpE (HMPREF1038_01791): anthranilate synthase component I [K01657; EC 4.1.3.27]
- trpG (HMPREF1038_01790): anthranilate synthase component II [K01658; EC 4.1.3.27]
- HMPREF1038_01680: 3-deoxy-7-phosphoheptulonate synthase [K01626; EC 2.5.1.54]
- HMPREF1038_01681: 3-deoxy-7-phosphoheptulonate synthase [K01626; EC 2.5.1.54]
- livK (HMPREF1038_00761): branched-chain amino acid ABC transporter amino acid-binding protein LivK [K01999]
- HMPREF1038_00762: high-affinity branched-chain amino acid ABC transporter, permease protein LivH [K01997]
- livM (HMPREF1038_00763): branched-chain amino acid ABC transporter permease protein LivM [K01998]
- HMPREF1038_00764: ABC transporter, ATP-binding protein [K01995]
- livF (HMPREF1038_00765): branched-chain amino acid ABC transporter ATP-binding protein LivF [K01996]
- ribD (HMPREF1038_00241): riboflavin biosynthesis protein RibD [K11752; EC 3.5.4.26, 1.1.1.193]
- HMPREF1038_00559: histidine kinase [K07706; EC 2.7.13.3]
- HMPREF1038_00558: response regulator BlpR [K07707]
- ply (HMPREF1038_01915): pneumolysin [K11031]
- HMPREF1038_02245: hypothetical protein [K12415]
- HMPREF1038_00107: competence factor transporting permease/ATP-binding protein ComA [K12292; EC 3.4.22.-]
- comB (HMPREF1038_00108): competence factor transport protein [K12293]
- HMPREF1038_02244: putative sensor histidine kinase ComD [K12294; EC 2.7.13.3]
- HMPREF1038_00569: immunity protein BlpL [K20341]
- ciaH (HMPREF1038_00809): sensor histidine kinase CiaH [K14982; EC 2.7.13.3]
- ciaR (HMPREF1038_00808): DNA-binding response regulator CiaR [K14983]
- aliA (HMPREF1038_00417): oligopeptide ABC transporter oligopeptide-binding protein [K15580]
- HMPREF1038_01512: oligopeptide ABC transporter, oligopeptide-binding protein AliB [K15580]
- HMPREF1038_01863: oligopeptide ABC transporter, oligopeptide-binding protein AmiA [K15580]
- HMPREF1038_01862: oligopeptide ABC transporter, permease protein AmiC [K15581]
- HMPREF1038_01861: oligopeptide ABC transporter, permease protein AmiD [K15582]
- HMPREF1038_01860: oligopeptide ABC transporter, ATP-binding protein AmiE [K15583]
- HMPREF1038_01859: oligopeptide ABC transporter, ATP-binding protein AmiF [K10823]
- plcR (HMPREF1038_01973): putative transcriptional regulator PlcR [K20342]
- HMPREF1038_00014: transcriptional regulator ComX1 [K12296]
- HMPREF1038_02003: transcriptional regulator ComX1 [K12296]
- HMPREF1038_00560: hypothetical protein [K20343]
- HMPREF1038_00562: competence factor transporting permease/ATP-binding protein ComA [K20344]
- HMPREF1038_00561: BlpC ABC transporter [K20345]
- HMPREF1038_02138: positive transcriptional regulator of glucosyltransferase and Spp phenotype [K20373]
- HMPREF1038_01064: putative transcriptional regulator MutR [K20373]
- appA (HMPREF1038_01324): ABC superfamily ATP binding cassette transporter, substrate-binding protein [K02035]
- HMPREF1038_00868: ABC transporter substrate-binding protein - oligopeptid transport [K02035]
- appB (HMPREF1038_01323): ABC superfamily ATP binding cassette transporter, permease protein [K02033]
- appC (HMPREF1038_01322): ABC superfamily ATP binding cassette transporter, permease protein [K02034]
- appD (HMPREF1038_01321): ABC superfamily ATP binding cassette transporter, ATP-binding protein [K02031, K02032]
- HMPREF1038_01197: tagatose-bisphosphate aldolase [K01635; EC 4.1.2.40]
- HMPREF1038_02036: SpoJ protein [K03217]
- HMPREF1038_01957: OxaA-like protein [K03217]
- secE (HMPREF1038_02005): preprotein translocase subunit SecE [K03073]
- secG (HMPREF1038_00993): preprotein translocase subunit SecG [K03075]
- HMPREF1038_00286: preprotein translocase subunit SecY [K03076]
- HMPREF1038_00375: preprotein translocase subunit YajC [K03210]
- HMPREF1038_02024: preprotein translocase, YajC subunit [K03210]
- HMPREF1038_01682: preprotein translocase, SecA subunit [K03070; EC 7.4.2.8]
- HMPREF1038_01247: signal recognition particle-docking protein FtsY [K03110]
- HMPREF1038_01292: signal recognition particle protein [K03106; EC 3.6.5.4]

Name of this pathway: Quorum sensing - Streptococcus pneumoniae gamPNI0373 (virulent serotype 1)
KEGG pathway spng02024
Class: Cellular Processes > Cellular community - prokaryotes
